Cardiolipin Biosynthesis CL(14:0/15:0/16:0/17:0) (SMP0273760)

Organism: Mus musculus
Category: Metabolite Pathway / Metabolic

Summary
Cardiolipin (CL) is an important component of the inner mitochondrial membrane where it constitutes about 20% of the total lipid composition. It is essential for the optimal function of numerous enzymes that are involved in mitochondrial energy metabolism (Wikipedia). Cardiolipin biosynthesis occurs mainly in the mitochondria, but there also exists an alternative synthesis route for CDP-diacylglycerol that takes place in the endoplasmic reticulum. This second route may supplement this pathway. All membrane-localized enzymes are coloured dark green in the image. First, dihydroxyacetone phosphate (or glycerone phosphate) from glycolysis is used by the cytosolic enzyme glycerol-3-phosphate dehydrogenase [NAD(+)] to synthesize sn-glycerol 3-phosphate. Second, the mitochondrial outer membrane enzyme glycerol-3-phosphate acyltransferase esterifies an acyl-group to the sn-1 position of sn-glycerol 3-phosphate to form 1-acyl-sn-glycerol 3-phosphate (lysophosphatidic acid or LPA). Third, the enzyme 1-acyl-sn-glycerol-3-phosphate acyltransferase converts LPA into phosphatidic acid (PA or 1,2-diacyl-sn-glycerol 3-phosphate) by esterifying an acyl-group to the sn-2 position of the glycerol backbone. PA is then transferred to the inner mitochondrial membrane to continue cardiolipin synthesis. Fourth, magnesium-dependent phosphatidate cytidylyltransferase catalyzes the conversion of PA into CDP-diacylglycerol. Fifth, CDP-diacylglycerol--glycerol-3-phosphate 3-phosphatidyltransferase synthesizes phosphatidylglycerophosphate (PGP). Sixth, phosphatidylglycerophosphatase and protein-tyrosine phosphatase dephosphorylates PGP to form phosphatidylglycerol (PG). Last, cardiolipin synthase catalyzes the synthesis of cardiolipin by transferring a phosphatidyl group from a second CDP-diacylglycerol to PG. It requires a divalent metal cation cofactor.

Proteins
Glycerol-3-phosphate dehydrogenase [NAD(+)], cytoplasmic (Gpd1, P13707); Glycerol-3-phosphate dehydrogenase [NAD(+)], cytoplasmic (Gpd1, Q5DTS5); 1-Acyl-sn-glycerol-3-phosphate acyltransferase epsilon (Agpat5, Q9D1E8); 1-acyl-sn-glycerol-3-phosphate acyltransferase epsilon (Agpat5, Q8CGN6); Phosphatidate cytidylyltransferase 2 (Cds2, Q99L43); Phosphatidate cytidylyltransferase 2 (Cds2, Q6NSU1); CDP-diacylglycerol--glycerol-3-phosphate 3-phosphatidyltransferase, mitochondrial (Pgs1, Q8BHF7); CDP-diacylglycerol--glycerol-3-phosphate 3-phosphatidyltransferase, mitochondrial (Pgs1, Q8R4R7); Phosphatidylglycerophosphatase and protein-tyrosine phosphatase 1 (Ptpmt1, Q66GT5); Phosphatidylglycerophosphatase and protein-tyrosine phosphatase 1 (Ptpmt1, Q9D622); Glycerol-3-phosphate acyltransferase; Cardiolipin synthase

Genes in the diagram
Gpam, Crls1

Metabolites
CDP-DG(14:0/15:0); Coenzyme A; Cytidine monophosphate; Cytidine triphosphate; Dihydroxyacetone phosphate; Glycerol 3-phosphate; Hydrogen Ion; LysoPA(14:0/0:0); NAD; NADH; PA(14:0/15:0); Pentadecanoyl-CoA; PG(16:0/16:0); PGP(14:0/15:0); Phosphate; Pyrophosphate; Tetradecanoyl-CoA ; Water

Reactions among these elements
1. Dihydroxyacetone phosphate + NADH => Glycerol 3-phosphate + NAD; enzyme: Glycerol-3-phosphate dehydrogenase [NAD(+)], cytoplasmic (Gpd1)
2. CDP-DG(14:0/15:0) + Glycerol 3-phosphate => PGP(14:0/15:0) + Cytidine monophosphate; enzyme: CDP-diacylglycerol--glycerol-3-phosphate 3-phosphatidyltransferase, mitochondrial
3. Tetradecanoyl-CoA  + Glycerol 3-phosphate => Coenzyme A + LysoPA(14:0/0:0); enzyme: Glycerol-3-phosphate acyltransferase (Gpam), glycerol-3-phosphate acyltransferase
4. LysoPA(14:0/0:0) + Pentadecanoyl-CoA => Coenzyme A + PA(14:0/15:0); enzyme: 1-Acyl-sn-glycerol-3-phosphate acyltransferase epsilon

References
PMID 3027100, PMID 3755721, PMID 3015943, PMID 1721057, PMID 16682971, PMID 16141072